Diaphorobacter-nitroreducens (paromita98/RECONSTRUCTION-OF-GENOME-SCALE-METABOLIC-MODEL): sucrose biosynthesis II
Organism: Diaphorobacter nitroreducens
13 reactions and 2 genes.

- UTP + Glucose-1-phosphate <-> PPi + UDP-glucose in the cytosol. UTP:alpha-D-glucose-1-phosphate uridylyltransferase (EC 2.7.7.64, 2.7.7.9), encoded by NZ_CP016278_1_394368_393514.
- D-Glucose + ATP -> H+ + ADP + D-glucose-6-phosphate in the cytosol. ATP:D-glucose 6-phosphotransferase (EC 2.7.1.1, 2.7.1.2), no gene assigned.
- D-glucose-6-phosphate <-> D-fructose-6-phosphate in the cytosol. D-glucose-6-phosphate aldose-ketose-isomerase (EC 5.3.1.9), encoded by NZ_CP016278_1_2470790_2469285.
- beta-D-Glucose 6-phosphate <-> D-fructose-6-phosphate in the cytosol. beta-D-Glucose 6-phosphate ketol-isomerase (EC 5.3.1.9), encoded by NZ_CP016278_1_2470790_2469285.
- Glucose-1-phosphate <-> D-glucose-6-phosphate in the cytosol. alpha-D-Glucose 1-phosphate 1,6-phosphomutase (EC 5.4.2.2, 2.7.5.1), no gene assigned.
- D-glucose-6-phosphate <-> beta-D-Glucose 6-phosphate in the cytosol. alpha-D-Glucose 6-phosphate ketol-isomerase (EC 5.3.1.9), encoded by NZ_CP016278_1_2470790_2469285.
- Glucose-1-phosphate <-> beta-D-Glucose 6-phosphate in the cytosol. alpha-D-glucose 1,6-phosphomutase (EC 5.4.2.2, 2.7.5.1), no gene assigned.
- Ribose 1-phosphate <-> ribose-5-phosphate in the cytosol. D-Ribose 1,5-phosphomutase (EC 5.4.2.2, 2.7.5.1), no gene assigned.
- ATP + beta-D-Glucose -> H+ + ADP + beta-D-Glucose 6-phosphate in the cytosol. ATP:beta-D-glucose 6-phosphotransferase (EC 2.7.1.1, 2.7.1.2), no gene assigned.
- alpha-D-Hexose 1-phosphate <-> alpha-D-Hexose 6-phosphate in the cytosol. alpha-D-Hexose 1-phosphate 1,6-phosphomutase (EC 5.4.2.2, 2.7.5.1), no gene assigned.
- Ribose 1-phosphate <-> alpha-D-Ribose 5-phosphate in the cytosol. D-Ribose 1,5-phosphomutase (EC 5.4.2.2, 2.7.5.1), no gene assigned.
- ATP + ALPHA-D-GLUCOSE -> H+ + ADP + 6-O-phosphonato-alpha-D-glucopyranose in the cytosol. ATP:alpha-D-glucose 6-phosphotransferase (EC 2.7.1.1, 2.7.1.2), no gene assigned.
- 6-O-phosphonato-alpha-D-glucopyranose <-> 6-O-phosphonato-beta-D-fructofuranose in the cytosol. alpha-D-Glucose 6-phosphate ketol-isomerase (EC 5.3.1.9), encoded by NZ_CP016278_1_2470790_2469285.

Genes: NZ_CP016278_1_394368_393514, NZ_CP016278_1_2470790_2469285